miBC2022_Adlercreutzia_murintestinalis_DSM112345-draft (thh32/MiMiC2): fluoroacetate and fluorothreonine biosynthesis
Organism: an organism or community that the file does not name
11 reactions and 1 gene.

- Phosphate + Adenosine <-> Adenine + Ribose 1-phosphate in the cytosol. Adenosine:phosphate alpha-D-ribosyltransferase (EC 2.4.2.1), encoded by NODE_6_length_107690_cov_14.744919_89525_88725.
- Phosphate + Deoxyadenosine <-> Adenine + deoxyribose-1-phosphate in the cytosol. Deoxyadenosine:orthophosphate ribosyltransferase (EC 2.4.2.1), encoded by NODE_6_length_107690_cov_14.744919_89525_88725.
- Phosphate + Deoxyguanosine <-> Guanine + deoxyribose-1-phosphate in the cytosol. Deoxyguanosine:orthophosphate ribosyltransferase (EC 2.4.2.1), encoded by NODE_6_length_107690_cov_14.744919_89525_88725.
- Phosphate + Guanosine <-> Ribose 1-phosphate + Guanine in the cytosol. guanosine:phosphate alpha-D-ribosyltransferase (EC 2.4.2.1), encoded by NODE_6_length_107690_cov_14.744919_89525_88725.
- Phosphate + Inosine <-> HYXN + Ribose 1-phosphate in the cytosol. inosine:phosphate alpha-D-ribosyltransferase (EC 2.4.2.1), encoded by NODE_6_length_107690_cov_14.744919_89525_88725.
- Phosphate + Deoxyinosine <-> HYXN + deoxyribose-1-phosphate in the cytosol. Deoxyinosine:orthophosphate ribosyltransferase (EC 2.4.2.1), encoded by NODE_6_length_107690_cov_14.744919_89525_88725.
- Phosphate + Deoxyuridine <-> Uracil + deoxyribose-1-phosphate in the cytosol. deoxyuridine:orthophosphate 2-deoxy-D-ribosyltransferase (EC 2.4.2.1), encoded by NODE_6_length_107690_cov_14.744919_89525_88725.
- Phosphate + Nebularine <-> Ribose 1-phosphate + Purine in the cytosol. purine-nucleoside:phosphate ribosyltransferase (EC 2.4.2.1), encoded by NODE_6_length_107690_cov_14.744919_89525_88725.
- Phosphate + N-Ribosylnicotinamide -> H+ + Ribose 1-phosphate + Nicotinamide in the cytosol. N-Ribosylnicotinamide:orthophosphate ribosyltransferase (EC 2.4.2.1), encoded by NODE_6_length_107690_cov_14.744919_89525_88725.
- Phosphate + Nicotinate D-ribonucleoside -> H+ + Ribose 1-phosphate + Niacin in the cytosol. Nicotinate D-ribonucleoside:orthophosphate ribosyltransferase (EC 2.4.2.1), encoded by NODE_6_length_107690_cov_14.744919_89525_88725.
- Phosphate + Xanthosine -> Ribose 1-phosphate + XAN in the cytosol. Xanthosine:orthophosphate ribosyltransferase (EC 2.4.2.1), encoded by NODE_6_length_107690_cov_14.744919_89525_88725.